Ubiquinone and other terpenoid-quinone biosynthesis in Escherichia coli O157 H7 str FRIK966
Subsystem of AGORA2 Escherichia coli O157 H7 str FRIK966, a genome-scale metabolic model of Escherichia coli O157 H7 str FRIK966, version 2.01. It holds 27 reactions and 17 genes.

- 2-Octaprenyl-3-methyl-6-methoxy-1,4-benzoquinone + NADPH + O2 -> H2O + NADP+ + 2-Octaprenyl-3-methyl-5-hydroxy-6-methoxy-1,4-benzoquinone in the cytosol. oxidoreductase (EC 1.14.13.-), encoded by 570506.3.3735_16.peg. MetaNetX MNXR60025.
- S-Adenosyl-L-methionine + 2-Octaprenyl-3-methyl-5-hydroxy-6-methoxy-1,4-benzoquinone <-> S-Adenosyl-L-homocysteine + Ubiquinone-8 in the cytosol. 3-demethylubiquinone-9 3-o-methyltransferase (EC 2.1.1.64), encoded by 570506.3.4977_11.peg or 570506.3.4977_11.peg. MetaNetX MNXR85363.
- S-Adenosyl-L-homocysteine + Menaquinol 7 + NADP+ -> 2-Demethylmenaquinone 7 + S-Adenosyl-L-methionine + NADPH in the cytosol. S-adenosylmethione,2-demthylmenaquinone methyltransferase (menaquinone 7), no gene assigned. MetaNetX MNXR93929.
- 2-Demethylmenaquinone 7 + CO2 + NADH + Diphosphate -> 1,4-Dihydroxy-2-naphthoate + all-trans-Heptaprenyl diphosphate + NAD+ in the cytosol. 1,4-dihydroxy-2-naphthoate polyprenyltransferase (EC 2.5.1.74), no gene assigned. MetaNetX MNXR79883.
- 1,4-Dihydroxy-2-naphthoate + all-trans-Octaprenyl diphosphate -> 2-Demethylmenaquinone 8 + CO2 + H+ + Diphosphate in the cytosol. 1,4-dihydroxy-2-naphthoate octaprenyltransferase, encoded by 570506.3.3220.peg.
- 2-Demethylmenaquinone 8 + S-Adenosyl-L-methionine <-> S-Adenosyl-L-homocysteine + H+ + Menaquinone 8 in the cytosol. S-adenosylmethione:2-demthylmenaquinone methyltransferase (menaquinone 8), encoded by 570506.3.1513.peg. MetaNetX MNXR68360.
- 1,4-Dihydroxy-2-naphthoate + H+ + all-trans-Octaprenyl diphosphate -> 2-Demethylmenaquinol 8 + CO2 + Diphosphate in the cytosol. 1,4-dihydroxy-2-naphthoate octaprenyltransferase (EC 2.5.1.74), no gene assigned. MetaNetX MNXR55224.
- 2-Demethylmenaquinol 8 + S-Adenosyl-L-methionine -> S-Adenosyl-L-homocysteine + H+ + Menaquinol 8 in the cytosol. S-adenosylmethione:2-demthylmenaquinole methyltransferase (menaquinone 8) (EC 2.1.1.163), no gene assigned. MetaNetX MNXR710.
- 2-Octaprenyl-3-methyl-5-hydroxy-6-methoxy-1,4-benzoquinol + S-Adenosyl-L-methionine -> S-Adenosyl-L-homocysteine + H+ + Ubiquinol-8 in the cytosol. 3-Dimethylubiquinonol 3-methyltransferase (EC 2.1.1.64), no gene assigned. MetaNetX MNXR1632.
- 2-Octaprenyl-6-hydroxyphenol + S-Adenosyl-L-methionine -> 2-Octaprenyl-6-methoxyphenol + S-Adenosyl-L-homocysteine + H+ in the cytosol. 2-octaprenyl-6-hydroxyphenol methylase (EC 2.1.1.222, 2.1.1.64), encoded by 570506.3.4977_11.peg or 570506.3.4977_11.peg. MetaNetX MNXR3953.
- 2-Octaprenyl-6-methoxyphenol + O2 -> 2-Octaprenyl-6-methoxy-1,4-benzoquinone + H2O in the cytosol. 2-octaprenyl-6-methoxyphenol hydroxylase (EC 1.14.13.-), encoded by 570506.3.2396.peg. MetaNetX MNXR80794.
- 2-Octaprenyl-6-methoxyphenol + 2 ATP + 3 H2O + NAD+ -> 2-Octaprenyl-6-methoxy-1,4-benzoquinol + 2 ADP + 3 H+ + NADH + 2 phosphate in the cytosol. 2-octaprenyl-6-methoxyphenol hydroxylase (anaerobic) (EC 1.14.13.-), no gene assigned.
- 2-Octaprenyl-6-methoxy-1,4-benzoquinol + S-Adenosyl-L-methionine -> 2-Octaprenyl-3-methyl-6-methoxy- 1,4-benzoquinol + S-Adenosyl-L-homocysteine + H+ in the cytosol. 2-Octaprenyl-6-methoxy-benzoquinol methylase (EC 2.1.1.201), no gene assigned. MetaNetX MNXR69584.
- 2-Octaprenyl-3-methyl-6-methoxy- 1,4-benzoquinol + 2 ATP + 3 H2O + NAD+ -> 2-Octaprenyl-3-methyl-5-hydroxy-6-methoxy-1,4-benzoquinol + 2 ADP + 3 H+ + NADH + 2 phosphate in the cytosol. 2-Octaprenyl-3-methyl-6-methoxy-1,4-benzoquinol hydroxylase (anaerobic) (EC 1.14.13.-), no gene assigned. MetaNetX MNXR69587.
- chorismate -> 4-hydroxybenzoate + Pyruvate in the cytosol. Chorismate pyruvate lyase (EC 4.1.3.40), encoded by 570506.3.2858_1.peg. MetaNetX MNXR1161.
- 4-hydroxybenzoate + all-trans-Octaprenyl diphosphate -> 3-Octaprenyl-4-hydroxybenzoate + Diphosphate in the cytosol. Hydroxybenzoate octaprenyltransferase (EC 2.5.1.39), encoded by 570506.3.2857_4.peg. MetaNetX MNXR55621.
- 3-Octaprenyl-4-hydroxybenzoate + H+ -> 2-Octaprenylphenol + CO2 in the cytosol. Octaprenyl-hydroxybenzoate decarboxylase (EC 4.1.1.-), encoded by 570506.3.1521_6.peg. MetaNetX MNXR3978.
- 2-Octaprenylphenol + 2 ATP + 3 H2O + NAD+ -> 2-Octaprenyl-6-hydroxyphenol + 2 ADP + 3 H+ + NADH + 2 phosphate in the cytosol. 2-Octaprenylphenol hydroxylase (anaerobic), no gene assigned. MetaNetX MNXR3981.
- 2-Oxoglutarate + H+ + Isochorismate <-> 2-Succinyl-6-hydroxy-2,4-cyclohexadiene-1-carboxylate + CO2 + Pyruvate in the cytosol. 2 succinyl 6 hydroxy 2 4 cyclohexadiene 1 carboxylate synthase (EC 4.2.99.20, 2.2.1.9), no gene assigned. MetaNetX MNXR27537.
- 2-Succinyl-6-hydroxy-2,4-cyclohexadiene-1-carboxylate -> H2O + o-Succinylbenzoate in the cytosol. O-succinylbenzoate-CoA synthase (EC 4.2.1.-), encoded by 570506.3.5012.peg. MetaNetX MNXR4945.
- ATP + CoA + o-Succinylbenzoate -> AMP + Diphosphate + O-Succinylbenzoyl-CoA in the cytosol. o-succinylbenzoate-CoA ligase (EC 6.2.1.26), encoded by 570506.3.5011.peg. MetaNetX MNXR4944.
- H+ + O-Succinylbenzoyl-CoA -> 1,4-Dihydroxy-2-naphthoyl-CoA + H2O in the cytosol. 1,4-dihydroxy-2-naphthoyl-CoA synthase, encoded by MBRIEC_RS0125625.
- 1,4-Dihydroxy-2-naphthoyl-CoA + H2O -> CoA + 1,4-Dihydroxy-2-naphthoate + H+ in the cytosol. 1,4-dihydroxy-2-naphthoyl-CoA hydrolase, encoded by 570506.3.4279.peg.
- O-Succinylbenzoyl-CoA -> CoA + 1,4-Dihydroxy-2-naphthoate in the cytosol. naphthoate synthase (EC 4.1.3.36), encoded by 570506.3.5013.peg. MetaNetX MNXR3857.
- chorismate <-> Isochorismate in the cytosol. isochorismate synthase (EC 5.4.99.6), encoded by 570506.3.3663.peg or 570506.3.5016.peg. MetaNetX MNXR3070.
- 2-Oxoglutarate + H+ + Isochorismate -> 2-Succinyl-5-enolpyruvyl-6-hydroxy-3-cyclohexene-1-carboxylate + CO2 in the cytosol. 2-succinyl-5-enolpyruvyl-6-hydroxy-3-cyclohexene-1-carboxylic-acid synthase (EC 2.2.1.9), encoded by 570506.3.5015.peg. MetaNetX MNXR57284.
- 2-Succinyl-5-enolpyruvyl-6-hydroxy-3-cyclohexene-1-carboxylate -> 2-Succinyl-6-hydroxy-2,4-cyclohexadiene-1-carboxylate + Pyruvate in the cytosol. 2-succinyl-6-hydroxy-2,4-cyclohexadiene-1-carboxylate synthase (EC 4.2.99.20), encoded by 570506.3.5014.peg. MetaNetX MNXR57288.

Genes: 570506.3.3735_16.peg, 570506.3.2396.peg, 570506.3.1513.peg, 570506.3.2858_1.peg, 570506.3.3220.peg, MBRIEC_RS0125625, 570506.3.4977_11.peg, 570506.3.2857_4.peg, 570506.3.3663.peg, 570506.3.5016.peg, 570506.3.4279.peg, 570506.3.5013.peg, 570506.3.1521_6.peg, 570506.3.5015.peg, 570506.3.5014.peg, 570506.3.5011.peg, 570506.3.5012.peg